Inositol phosphate metabolism in Streptococcus pneumoniae OXC141
Subsystem of AGORA2 Streptococcus pneumoniae OXC141, a genome-scale metabolic model of Streptococcus pneumoniae OXC141, version 2.01. It holds 3 reactions and 1 gene.

reaction | equation | compartment | EC | gene rule | PMID
Myo-Inositol 1-Phosphatase | H2O + 1D-myo-inositol 1-phosphate(2-) => myo-inositol + phosphate | cytosol | 3.1.3.25 | SPNOXC_RS06635 | -
Myo-Inositol 3-Phosphatase | H2O + 1D-myo-inositol 3-phosphate(2-) => myo-inositol + phosphate | cytosol | 3.1.3.25 | SPNOXC_RS06635 | -
Myo-Inositol 4-Phosphatase | H2O + 1D-myo-inositol 4-phosphate(2-) => myo-inositol + phosphate | cytosol | 3.1.3.25 | SPNOXC_RS06635 | -